One subsystem of Model Exported from COBRA Toolbox (hongzhonglu/yeast_GEM_multi_omics_analysis), a genome-scale metabolic model of Saccharomyces cerevisiae S288C: 13 reactions and 16 genes.

reaction | equation | compartment | EC | gene rule | PMID
acetyl-CoA synthetase | acetate + ATP + coenzyme A -> acetyl-CoA + AMP + diphosphate | cytoplasm | - | ACS1 [YAL054C] or ACS2 [YLR153C] | -
acetyl-CoA synthetase nuclear | acetate + ATP + coenzyme A -> acetyl-CoA + AMP + diphosphate | cytoplasm | - | ACS2 [YLR153C] | -
aldehyde dehydrogenase (acetylaldehyde, NADP) | acetaldehyde + H2O + NADP(+) -> acetate + 2 H+ + NADPH | cytoplasm | - | ALD5 [YER073W] or ALD4 [YOR374W] | -
succinyl-CoA:acetate CoA transferase | acetate + succinyl-CoA <-> acetyl-CoA + succinate | cytoplasm | - | ACH1 [YBL015W] | -
acetyl-CoA hydrolase | acetyl-CoA + H2O -> acetate + coenzyme A + H+ | cytoplasm | - | ACH1 [YBL015W] | -
homocitrate synthase | 2-oxoglutarate + acetyl-CoA + H2O -> coenzyme A + H+ + homocitrate | cytoplasm | - | LYS21 [YDL131W] or LYS20 [YDL182W] | -
L-lactaldehyde:NADP+ 1-oxidoreductase | H+ + methylglyoxal + NADPH -> (S)-lactaldehyde + NADP(+) | cytoplasm | - | GRE3 [YHR104W] or GRE2 [YOL151W] | -
lactaldehyde dehydrogenase | (S)-lactaldehyde + H2O + NAD -> (S)-lactate + 2 H+ + NADH | cytoplasm | - | GRE2 [YOL151W] | -
malic enzyme (NAD) | (S)-malate + NAD -> carbon dioxide + NADH + pyruvate | cytoplasm | - | MAE1 [YKL029C] | -
(R)-2-hydroxyglutarate:pyruvate oxidoreductase | pyruvate + 2-hydroxyglutarate -> (R)-lactate + 2-oxoglutarate | cytoplasm | - | DLD2 [YDL178W] or DLD3 [YEL071W] | -
pyruvate carboxylase | ATP + bicarbonate + pyruvate -> ADP + H+ + oxaloacetate + phosphate | cytoplasm | - | PYC2 [YBR218C] or PYC1 [YGL062W] | -
hydroxyacylglutathione hydrolase | (R)-S-lactoylglutathione + H2O -> (R)-lactate + glutathione + H+ | cytoplasm | - | GLO2 [YDR272W] | -
lactoylglutathione lyase | glutathione + methylglyoxal -> (R)-S-lactoylglutathione | cytoplasm | - | GLO1 [YML004C] | -

Genes: ACH1, ACS1, ACS2, ALD5, ALD4, GLO2, GRE3, GRE2, GLO1, MAE1, PYC2, PYC1, LYS21, LYS20, DLD2, DLD3

Subsystem: Pyruvate metabolism